One subsystem of bin40.fa_assembly.RAST.mdl (vicru93/Community-scale-metabolic-modelling-in-AD), a genome-scale metabolic model of an organism or community that the file does not name: 8 reactions and 11 genes.
The model file names no subsystems; reactions are grouped by the subsystem or pathway that their identifiers have in BiGG, VMH, KEGG or MetaCyc, so a group may be only a fragment of its pathway.

1. potassium irreversible transport via proton symporter, EC 2.A.37.-.-
   H+ [extracellular space] + K+ [extracellular space] <=> H+ [cytosol] + K+ [cytosol]
   Genes: bin40.fa_assembly.RAST.CDS.805_mRNA and bin40.fa_assembly.RAST.CDS.805
   MetaNetX MNXR100951

2. phosphate-transporting ATPase, EC 7.3.2.1, 3.6.3.27
   H2O [cytosol] + ATP [cytosol] + Phosphate [extracellular space] => ADP [cytosol] + 2 Phosphate [cytosol] + H+ [cytosol]
   Genes: (bin40.fa_assembly.RAST.CDS.2079 and bin40.fa_assembly.RAST.CDS.2582 and bin40.fa_assembly.RAST.CDS.2582_mRNA and bin40.fa_assembly.RAST.CDS.2079_mRNA) or (bin40.fa_assembly.RAST.CDS.1357 and bin40.fa_assembly.RAST.CDS.1357_mRNA and bin40.fa_assembly.RAST.CDS.1393 and bin40.fa_assembly.RAST.CDS.1393_mRNA)
   MetaNetX MNXR102870

3. Copper-transporting ATPase, EC 3.6.3.4, 3.6.3.-
   H2O [cytosol] + ATP [cytosol] + Cu2+ [cytosol] => ADP [cytosol] + Phosphate [cytosol] + Cu2+ [extracellular space] + H+ [cytosol]
   Genes: bin40.fa_assembly.RAST.CDS.2144
   MetaNetX MNXR96950

4. Mercury (Hg+2) ABC transporter (periplasm)
   H2O [cytosol] + ATP [cytosol] + Hg2+ [cytosol] => ADP [cytosol] + Phosphate [cytosol] + H+ [cytosol] + Hg2+ [extracellular space]
   Genes: bin40.fa_assembly.RAST.CDS.2144
   MetaNetX MNXR100623

5. O2 transport via diffusion
   O2 [extracellular space] => O2 [cytosol]
   MetaNetX MNXR102090

6. enterobactin Fe(III) binding (spontaneous)
   Enterobactin + fe3 <=> Fe-enterochlin  (extracellular space)
   MetaNetX MNXR135812

7. nitrite transport in via proton symport, reversible
   H+ [extracellular space] + Nitrite [extracellular space] => Nitrite [cytosol] + H+ [cytosol]
   MetaNetX MNXR101984

8. Chloride/proton antiport
   H+ [cytosol] + 2 Cl- [extracellular space] => H+ [extracellular space] + 2 Cl- [cytosol]
   MetaNetX MNXR96796

Subsystem: Inorganic Ion Transport and Metabolism